Nucleotide Salvage Pathway in Lactobacillus buchneri CD034
Subsystem of EMBL GEMs Lactobacillus buchneri CD034, a genome-scale metabolic model of Lactobacillus buchneri CD034. It holds 71 reactions and 38 genes.
The model file names no subsystems; reactions are grouped by the subsystem or pathway that their identifiers have in BiGG, VMH, KEGG or MetaCyc, so a group may be only a fragment of its pathway.

1. Adenylate kinase (ADK1), EC 2.7.4.3
   AMP + ATP ⇌ 2 ADP  (cytosol)
   Genes: WP_014940329.1

2. Adentylate kinase (GTP) (ADK3), EC 2.7.4.4
   AMP + GTP ⇌ ADP + GDP  (cytosol)

3. ATP amine hydrolysis (spontaneous) (ATPHs), EC 3.5.4.18
   ATP + H+ + H2O → ITP + Ammonium  (cytosol)
   Genes: none (spontaneous)

4. Nucleoside-triphosphatase (ITP) (NTP10), EC 3.6.1.5
   H2O + ITP → H+ + IDP + Phosphate  (cytosol)
   Genes: WP_014939999.1

5. Nucleoside triphosphate pyrophosphorylase (itp) (NTPP9), EC 3.6.1.8
   H2O + ITP → H+ + IMP + Diphosphate  (cytosol)
   Genes: WP_014939865.1

6. 5'-nucleotidase (IMP) (NTD11), EC 3.1.3.5
   H2O + IMP → Inosine + Phosphate  (cytosol)
   Genes: WP_014939880.1

7. Inosine hydrolase (INSH), EC 3.2.2.8
   H2O + Inosine → Hypoxanthine + D-Ribose  (cytosol)
   Genes: WP_014939479.1 or WP_014939542.1

8. Hypoxanthine phosphoribosyltransferase (Hypoxanthine) (HXPRT), EC 2.4.2.8
   Hypoxanthine + 5-Phospho-alpha-D-ribose 1-diphosphate → IMP + Diphosphate  (cytosol)
   Genes: hpt

9. Purine-nucleoside phosphorylase (Inosine) (PUNP5), EC 2.4.2.15
   Inosine + Phosphate ⇌ Hypoxanthine + Alpha-D-Ribose 1-phosphate  (cytosol)
   Genes: WP_014940309.1

10. Purine-nucleoside phosphorylase (Deoxyinosine) (PUNP6), EC 2.4.2.4
   Deoxyinosine + Phosphate ⇌ 2-Deoxy-D-ribose 1-phosphate + Hypoxanthine  (cytosol)
   Genes: WP_014940309.1

11. Deoxyuridine phosphorylase (DURIPP), EC 2.4.2.4
   Deoxyuridine + Phosphate ⇌ 2-Deoxy-D-ribose 1-phosphate + Uracil  (cytosol)
   Genes: WP_014940307.1

12. Purine-nucleoside phosphorylase (Deoxyadenosine) (PUNP2), EC 2.4.2.1
   Deoxyadenosine + Phosphate ⇌ 2-Deoxy-D-ribose 1-phosphate + Adenine  (cytosol)
   Genes: WP_014940309.1

13. Purine-nucleoside phosphorylase (Deoxyguanosine) (PUNP4), EC 2.4.2.4
   Deoxyguanosine + Phosphate ⇌ 2-Deoxy-D-ribose 1-phosphate + Guanine  (cytosol)
   Genes: WP_014940309.1

14. Thymidine phosphorylase (TMDPP), EC 2.4.2.4
   Phosphate + Thymidine ⇌ 2-Deoxy-D-ribose 1-phosphate + Thymine  (cytosol)
   Genes: WP_014940307.1

15. Guanine phosphoribosyltransferase (GUAPRT), EC 2.4.2.8
   Guanine + 5-Phospho-alpha-D-ribose 1-diphosphate → GMP + Diphosphate  (cytosol)
   Genes: hpt or WP_014939677.1 or WP_014940772.1

16. Guanylate kinase (GMP:ATP) (GK1), EC 2.7.4.8
   ATP + GMP ⇌ ADP + GDP  (cytosol)
   Genes: gmk or WP_014940426.1

17. 5'-nucleotidase (GMP) (NTD9), EC 3.1.3.5
   GMP + H2O → Guanosine + Phosphate  (cytosol)
   Genes: WP_014939475.1 or WP_014939880.1

18. Purine-nucleoside phosphorylase (Guanosine) (PUNP3), EC 2.4.2.15
   Guanosine + Phosphate ⇌ Guanine + Alpha-D-Ribose 1-phosphate  (cytosol)
   Genes: WP_014940309.1

19. Purine-nucleoside phosphorylase (Adenosine) (PUNP1), EC 2.4.2.1
   Adenosine + Phosphate ⇌ Adenine + Alpha-D-Ribose 1-phosphate  (cytosol)
   Genes: WP_014940309.1

20. Adenine phosphoribosyltransferase (ADPT), EC 2.4.2.8
   Adenine + 5-Phospho-alpha-D-ribose 1-diphosphate → AMP + Diphosphate  (cytosol)
   Genes: WP_014939677.1 or WP_014940772.1

21. Purine-nucleoside phosphorylase (Xanthosine) (PUNP7), EC 2.4.2.1
   Phosphate + Xanthosine ⇌ Alpha-D-Ribose 1-phosphate + Xanthine  (cytosol)
   Genes: WP_014940309.1

22. Pyrimidine-nucleoside phosphorylase (uracil) (PYNP2r), EC 2.4.2.3
   Phosphate + Uridine ⇌ Alpha-D-Ribose 1-phosphate + Uracil  (cytosol)
   Genes: WP_014940307.1

23. Uracil phosphoribosyltransferase (UPPRT), EC 2.4.2.9
   5-Phospho-alpha-D-ribose 1-diphosphate + Uracil → Diphosphate + UMP  (cytosol)
   Genes: upp or pyrR

24. 5'-nucleotidase (UMP) (NTD2), EC 3.1.3.5
   H2O + UMP → Phosphate + Uridine  (cytosol)
   Genes: WP_014939206.1 or WP_014939475.1 or WP_014939880.1

25. Uridine kinase  ATPUridine (URIK1), EC 2.7.1.48
   ATP + Uridine → ADP + H+ + UMP  (cytosol)
   Genes: WP_014940026.1

26. UMP kinase (UMPK), EC 2.7.4.4
   ATP + UMP ⇌ ADP + UDP  (cytosol)
   Genes: pyrH or cmk

27. Uridine kinase (GTP:Uridine) (URIK2), EC 2.7.1.48
   GTP + Uridine → GDP + H+ + UMP  (cytosol)
   Genes: WP_014940026.1

28. Xanthine phosphoribosyltransferase (XPPT), EC 2.4.2.8
   5-Phospho-alpha-D-ribose 1-diphosphate + Xanthine → Diphosphate + Xanthosine 5'-phosphate  (cytosol)
   Genes: purR or WP_013728469.1

29. 5'-nucleotidase (XMP) (NTD10), EC 3.1.3.5
   H2O + Xanthosine 5'-phosphate → Phosphate + Xanthosine  (cytosol)
   Genes: WP_014939475.1 or WP_014939880.1

30. Xanthosine hydrolase (XTSNH), EC 3.2.2.1
   H2O + Xanthosine → D-Ribose + Xanthine  (cytosol)
   Genes: WP_014939542.1

31. Cytosine deaminase (CSND), EC 3.5.4.1
   Cytosine + H+ + H2O → Ammonium + Uracil  (cytosol)
   Genes: WP_014939116.1 or WP_014940156.1 or codA

32. Cytidylate kinase (CMP) (CYTK1), EC 2.7.4.25
   ATP + CMP ⇌ ADP + CDP  (cytosol)
   Genes: cmk

33. Ribonucleoside-diphosphate reductase (CDP) (RNDR3), EC 1.17.4.1
   CDP + Reduced thioredoxin → DCDP + H2O + Oxidized thioredoxin  (cytosol)
   Genes: trxA or (WP_014940158.1 and WP_014940159.1)

34. Cytidylate kinase (dCMP) (CYTK2), EC 2.7.4.25
   ATP + DCMP ⇌ ADP + DCDP  (cytosol)
   Genes: cmk

35. Deoxyadenylate kinase (DADK), EC 2.7.4.3
   ATP + DAMP ⇌ ADP + DADP  (cytosol)
   Genes: WP_014940329.1 or WP_044502645.1

36. Deoxyguanylate kinase (dGMP:ATP) (DGK1), EC 2.7.4.8
   ATP + DGMP ⇌ ADP + DGDP  (cytosol)
   Genes: gmk or WP_014940426.1

37. GTP amine hydrolysis (spontaneous) (GTPHs)
   GTP + H+ + H2O → Ammonium + XTP  (cytosol)
   Genes: none (spontaneous)

38. Nucleoside triphosphate pyrophosphorylase (xtp) (NTPP11), EC 3.6.1.66
   H2O + XTP → H+ + Diphosphate + Xanthosine 5'-phosphate  (cytosol)
   Genes: WP_014939865.1

39. Nicotinate-nucleotide adenylyltransferase (NNATr), EC 2.7.7.18
   ATP + H+ + Nicotinate D-ribonucleotide ⇌ Deamino-NAD+ + Diphosphate  (cytosol)
   Genes: WP_014940038.1

40. 5'-nucleotidase (UMP) (NTD2pp), EC 3.1.3.5
   H2O + UMP → Phosphate + Uridine  (periplasm)
   Genes: WP_014939880.1

41. 5'-nucleotidase (dCMP) (NTD3), EC 3.1.3.89
   DCMP + H2O → Deoxycytidine + Phosphate  (cytosol)
   Genes: WP_014939475.1

42. 5'-nucleotidase (CMP) (NTD4), EC 3.1.3.91
   CMP + H2O → Cytidine + Phosphate  (cytosol)
   Genes: WP_014939475.1 or WP_014939880.1

43. ATP:cytidine 5'-phosphotransferase (CYTDK1), EC 2.7.1.48
   ATP + Cytidine → ADP + CMP + H+  (cytosol)
   Genes: WP_014940026.1

44. Cytidine kinase (GTP) (CYTDK2), EC 2.7.1.48
   Cytidine + GTP → CMP + GDP + H+  (cytosol)
   Genes: WP_014940026.1

45. 5'-nucleotidase (dAMP) (NTD6), EC 3.1.3.89
   DAMP + H2O → Deoxyadenosine + Phosphate  (cytosol)
   Genes: WP_014939475.1

46. 5'-nucleotidase (AMP) (NTD7), EC 3.1.3.5
   AMP + H2O → Adenosine + Phosphate  (cytosol)
   Genes: WP_014939475.1 or WP_014939880.1

47. Adenosine kinase (ADNK1), EC 2.7.1.74
   Adenosine + ATP → ADP + AMP + H+  (cytosol)
   Genes: KE627_RS02815

48. 5'-nucleotidase (dGMP) (NTD8), EC 3.1.3.89
   DGMP + H2O → Deoxyguanosine + Phosphate  (cytosol)
   Genes: WP_014939475.1

49. Nucleoside-triphosphatase (GTP) (NTP3), EC 3.6.5.6
   GTP + H2O → GDP + H+ + Phosphate  (cytosol)
   Genes: WP_014939999.1

50. Nucleoside-triphosphatase (CTP) (NTP5), EC 3.6.1.5
   CTP + H2O → CDP + H+ + Phosphate  (cytosol)
   Genes: WP_014939999.1

51. 3',5'-cyclic-nucleotide phosphodiesterase (PDE1), EC 3.1.4.53
   CAMP + H2O → AMP + H+  (cytosol)
   Genes: WP_049895472.1

52. Pyruvate kinase(2) (PYK2), EC 2.7.1.40
   H+ + Phosphoenolpyruvate + UDP → Pyruvate + UTP  (cytosol)

53. Ribonucleoside triphosphate reductase  UTP (RNTR4), EC 1.17.4.2
   Reduced thioredoxin + UTP → DUTP + H2O + Oxidized thioredoxin  (cytosol)
   Genes: WP_013729031.1 and WP_044502649.1

54. DUTP diphosphatase (DUTPDP), EC 3.6.1.23
   DUTP + H2O → DUMP + H+ + Diphosphate  (cytosol)
   Genes: WP_014940172.1

55. 5'-nucleotidase (dUMP) (NTD1), EC 3.1.3.89
   DUMP + H2O → Deoxyuridine + Phosphate  (cytosol)
   Genes: WP_014939206.1 or WP_014939475.1

56. Deoxyuridine kinase (ATP:Deoxyuridine) (DURIK1), EC 2.7.1.21
   ATP + Deoxyuridine → ADP + DUMP + H+  (cytosol)
   Genes: WP_041805878.1

57. Thymidylate synthase (TMDS), EC 2.1.1.45
   DUMP + 5,10-Methylenetetrahydrofolate → 7,8-Dihydrofolate + DTMP  (cytosol)
   Genes: WP_014939941.1

58. DTMP kinase (DTMPK), EC 2.7.4.9
   ATP + DTMP ⇌ ADP + DTDP  (cytosol)
   Genes: tmk

59. Nucleoside-diphosphate kinase (ATP:dTDP) (NDPK4), EC 2.7.4.6
   ATP + DTDP ⇌ ADP + DTTP  (cytosol)

60. 5'-nucleotidase (dTMP) (NTD5), EC 3.1.3.89
   DTMP + H2O → Phosphate + Thymidine  (cytosol)
   Genes: WP_014939206.1 or WP_014939475.1

61. Thymidine kinase (ATP:thymidine) (TMDK1), EC 2.7.1.21
   ATP + Thymidine → ADP + DTMP + H+  (cytosol)
   Genes: WP_041805878.1

62. Uridylate kinase (dUMP) (URIDK2r), EC 2.7.4.9
   ATP + DUMP ⇌ ADP + DUDP  (cytosol)
   Genes: pyrH or cmk or tmk

63. Ribonucleoside-diphosphate reductase (ADP) (RNDR1), EC 1.17.4.1
   ADP + Reduced thioredoxin → DADP + H2O + Oxidized thioredoxin  (cytosol)
   Genes: trxA

64. Ribonucleoside-diphosphate reductase (GDP) (RNDR2), EC 1.17.4.1
   GDP + Reduced thioredoxin → DGDP + H2O + Oxidized thioredoxin  (cytosol)
   Genes: trxA or (WP_014940158.1 and WP_014940159.1)

65. Ribonucleoside-diphosphate reductase (UDP) (RNDR4), EC 1.17.4.1
   Reduced thioredoxin + UDP → DUDP + H2O + Oxidized thioredoxin  (cytosol)
   Genes: trxA

66. Ribonucleoside triphosphate reductase  ATP (RNTR1), EC 1.17.4.2
   ATP + Reduced thioredoxin → DATP + H2O + Oxidized thioredoxin  (cytosol)
   Genes: WP_013729031.1 and WP_044502649.1

67. DATP amine hydrolysis (spontaneous) (DATPHs)
   DATP + H+ + H2O → DITP + Ammonium  (cytosol)
   Genes: none (spontaneous)

68. Nucleoside triphosphate pyrophosphorylase (ditp) (NTPP10), EC 3.6.1.66
   DITP + H2O → DIMP + H+ + Diphosphate  (cytosol)
   Genes: WP_014939865.1

69. 5'-nucleotidase (dIMP) (NTD12)
   DIMP + H2O → Deoxyinosine + Phosphate  (cytosol)

70. Ribonucleoside triphosphate reductase  GTP (RNTR2), EC 1.17.4.2
   GTP + Reduced thioredoxin → DGTP + H2O + Oxidized thioredoxin  (cytosol)
   Genes: WP_013729031.1 and WP_044502649.1

71. Ribonucleoside triphosphate reductase  CTP (RNTR3), EC 1.17.4.2
   CTP + Reduced thioredoxin → DCTP + H2O + Oxidized thioredoxin  (cytosol)
   Genes: WP_013729031.1 and WP_044502649.1

Genes: WP_014940329.1, KE627_RS02815, WP_014939677.1, WP_014940772.1, WP_014939116.1, WP_014940156.1, codA, WP_014940026.1, cmk, WP_044502645.1, gmk, WP_014940426.1, tmk, WP_041805878.1, WP_014940307.1, WP_014940172.1, hpt, WP_014939479.1, WP_014939542.1, WP_014940038.1, WP_014939206.1, WP_014939475.1, WP_014939880.1, WP_014939999.1, WP_014939865.1, WP_049895472.1, WP_014940309.1, trxA, WP_014940158.1, WP_014940159.1, WP_013729031.1, WP_044502649.1, WP_014939941.1, pyrH, upp, pyrR, purR, WP_013728469.1